A KEGG organism pathway
Organism: Aphanizomenon flos-aquae (Prokaryotes > Bacteria > Cyanobacteriota > Aphanizomenon)
Projected from a reference pathway through KEGG orthologs, so not all of it need apply to this organism.
Only part of this genome's gene assignments is listed here.

Reaction sequence 1
Step 1: CO2 + D-Ribulose 1,5-bisphosphate => 3-Phospho-D-glycerate. D-Ribulose 1,5-bisphosphate + CO2 + H2O <=> 2 3-Phospho-D-glycerate (R00024, EC 4.1.1.39). Catalysed by ribulose-bisphosphate carboxylase large chain: HEQ12_16385; ribulose-bisphosphate carboxylase small chain: HEQ12_16375.
Step 2: 3-Phospho-D-glycerate <=> 3-Phospho-D-glyceroyl phosphate. ATP + 3-Phospho-D-glycerate <=> ADP + 3-Phospho-D-glyceroyl phosphate (R01512, EC 2.7.2.3). Catalysed by phosphoglycerate kinase: HEQ12_01775.
Step 3: 3-Phospho-D-glyceroyl phosphate <=> D-Glyceraldehyde 3-phosphate. D-Glyceraldehyde 3-phosphate + Orthophosphate + NAD+ <=> 3-Phospho-D-glyceroyl phosphate + NADH + H+ (R01061, EC 1.2.1.12, 1.2.1.59). Catalysed by glyceraldehyde 3-phosphate dehydrogenase (phosphorylating): gap (HEQ12_01370); glyceraldehyde-3-phosphate dehydrogenase (NAD(P)+) (phosphorylating): HEQ12_07585. Alternatively: D-Glyceraldehyde 3-phosphate + Orthophosphate + NADP+ <=> 3-Phospho-D-glyceroyl phosphate + NADPH + H+ (R01063, EC 1.2.1.59). Catalysed by glyceraldehyde-3-phosphate dehydrogenase (NAD(P)+) (phosphorylating): HEQ12_07585.
Step 4: D-Glyceraldehyde 3-phosphate <=> Glycerone phosphate (R01015, EC 5.3.1.1). Catalysed by triosephosphate isomerase (TIM): HEQ12_03105.
Step 5: D-Glyceraldehyde 3-phosphate + Glycerone phosphate <=> D-Fructose 1,6-bisphosphate. D-Fructose 1,6-bisphosphate <=> Glycerone phosphate + D-Glyceraldehyde 3-phosphate (R01068, EC 4.1.2.13). Catalysed by fructose-bisphosphate aldolase, class II: fba (HEQ12_01730).
Step 6: D-Fructose 1,6-bisphosphate => D-Fructose 6-phosphate. D-Fructose 1,6-bisphosphate + H2O <=> D-Fructose 6-phosphate + Orthophosphate (R00762, EC 3.1.3.11). Catalysed by fructose-1,6-bisphosphatase I: fbp (HEQ12_13520); fructose-1,6-bisphosphatase II / sedoheptulose-1,7-bisphosphatase: glpX (HEQ12_19970).
Step 7: D-Fructose 6-phosphate + D-Glyceraldehyde 3-phosphate <=> D-Erythrose 4-phosphate + D-Xylulose 5-phosphate (R01067, EC 2.2.1.1). Catalysed by transketolase: tkt (HEQ12_20445).
Step 8: D-Erythrose 4-phosphate + Glycerone phosphate => Sedoheptulose 1,7-bisphosphate. Sedoheptulose 1,7-bisphosphate <=> Glycerone phosphate + D-Erythrose 4-phosphate (R01829, EC 4.1.2.13). Catalysed by fructose-bisphosphate aldolase, class II: fba.
Step 9: From the product of step 7: D-Erythrose 4-phosphate + D-Fructose 6-phosphate <=> Sedoheptulose 7-phosphate + D-Glyceraldehyde 3-phosphate. Sedoheptulose 7-phosphate + D-Glyceraldehyde 3-phosphate <=> D-Erythrose 4-phosphate + D-Fructose 6-phosphate (R08575, EC 2.2.1.2). Catalysed by transaldolase: HEQ12_01380, HEQ12_12780.
Step 10: From the product of step 8: Sedoheptulose 1,7-bisphosphate => Sedoheptulose 7-phosphate. Sedoheptulose 1,7-bisphosphate + H2O <=> Sedoheptulose 7-phosphate + Orthophosphate (R01845, EC 3.1.3.11, 3.1.3.37). Catalysed by fructose-1,6-bisphosphatase II / sedoheptulose-1,7-bisphosphatase: glpX.
Step 11: Sedoheptulose 7-phosphate + D-Glyceraldehyde 3-phosphate <=> D-Ribose 5-phosphate + D-Xylulose 5-phosphate (R01641, EC 2.2.1.1). Catalysed by transketolase: tkt.
Step 12: D-Ribose 5-phosphate <=> D-Ribulose 5-phosphate (R01056, EC 5.3.1.6). Catalysed by ribose 5-phosphate isomerase A: rpiA (HEQ12_04610).
Step 13: From the product of step 11: D-Xylulose 5-phosphate <=> D-Ribulose 5-phosphate. D-Ribulose 5-phosphate <=> D-Xylulose 5-phosphate (R01529, EC 5.1.3.1). Catalysed by ribulose-phosphate 3-epimerase: HEQ12_00235.
Step 14: D-Ribulose 5-phosphate => D-Ribulose 1,5-bisphosphate. ATP + D-Ribulose 5-phosphate <=> ADP + D-Ribulose 1,5-bisphosphate (R01523, EC 2.7.1.19). Catalysed by phosphoribulokinase: HEQ12_08325, HEQ12_10840, HEQ12_13865.

Reaction sequence 2
Step 1: beta-D-Glucose 6-phosphate => D-Glucono-1,5-lactone 6-phosphate. beta-D-Glucose 6-phosphate + NADP+ <=> D-Glucono-1,5-lactone 6-phosphate + NADPH + H+ (R02736, EC 1.1.1.363, 1.1.1.49). Catalysed by glucose-6-phosphate 1-dehydrogenase: HEQ12_13515. Alternatively: beta-D-Glucose 6-phosphate + NAD+ <=> D-Glucono-1,5-lactone 6-phosphate + NADH + H+ (R10907, EC 1.1.1.363). Catalysed by glucose-6-phosphate 1-dehydrogenase: HEQ12_13515.
Step 2: D-Glucono-1,5-lactone 6-phosphate => 6-Phospho-D-gluconate. D-Glucono-1,5-lactone 6-phosphate + H2O <=> 6-Phospho-D-gluconate (R02035, EC 3.1.1.31). Catalysed by 6-phosphogluconolactonase: pgl (HEQ12_18805).
Step 3: 6-Phospho-D-gluconate => D-Ribulose 5-phosphate. 6-Phospho-D-gluconate + NADP+ <=> D-Ribulose 5-phosphate + CO2 + NADPH + H+ (R01528, EC 1.1.1.44). Catalysed by 6-phosphogluconate dehydrogenase: gndA (HEQ12_10910). Alternatively: 6-Phospho-D-gluconate + NAD+ <=> D-Ribulose 5-phosphate + CO2 + NADH + H+ (R10221, EC 1.1.1.343). Catalysed by 6-phosphogluconate dehydrogenase: gndA.
Step 4: D-Ribulose 5-phosphate <=> D-Xylulose 5-phosphate. Reaction R01529 (HEQ12_00235), as in step 13 of reaction sequence 1.
Step 5: From the product of step 3: D-Ribulose 5-phosphate <=> D-Ribose 5-phosphate. Reaction R01056 (rpiA), as in step 12 of reaction sequence 1.
Step 6: D-Ribose 5-phosphate + D-Xylulose 5-phosphate <=> Sedoheptulose 7-phosphate + D-Glyceraldehyde 3-phosphate. Reaction R01641 (tkt), as in step 11 of reaction sequence 1.
Step 7: Sedoheptulose 7-phosphate + D-Glyceraldehyde 3-phosphate <=> D-Erythrose 4-phosphate + D-Fructose 6-phosphate. Reaction R08575 (HEQ12_01380, HEQ12_12780), as in step 9 of reaction sequence 1.
Step 8: D-Erythrose 4-phosphate + D-Xylulose 5-phosphate <=> D-Fructose 6-phosphate + D-Glyceraldehyde 3-phosphate. Reaction R01067 (tkt), as in step 7 of reaction sequence 1.
Step 9: D-Fructose 6-phosphate <=> alpha-D-Glucose 6-phosphate. alpha-D-Glucose 6-phosphate <=> D-Fructose 6-phosphate (R13199, EC 5.3.1.9). Catalysed by glucose-6-phosphate isomerase: HEQ12_00515.
Step 10: alpha-D-Glucose 6-phosphate <=> beta-D-Glucose 6-phosphate (R02739, EC 5.3.1.9). Catalysed by glucose-6-phosphate isomerase: HEQ12_00515.

Reaction sequence 3
Step 1: alpha-D-Glucose => alpha-D-Glucose 6-phosphate. ATP + alpha-D-Glucose <=> ADP + alpha-D-Glucose 6-phosphate (R01786, EC 2.7.1.2). Catalysed by glucokinase: HEQ12_16145; glucokinase: HEQ12_06910, HEQ12_14790.
Step 2: alpha-D-Glucose 6-phosphate <=> D-Fructose 6-phosphate. Reaction R13199 (HEQ12_00515), as in step 9 of reaction sequence 2.
Step 3: D-Fructose 6-phosphate => D-Fructose 1,6-bisphosphate. ATP + D-Fructose 6-phosphate <=> ADP + D-Fructose 1,6-bisphosphate (R00756, EC 2.7.1.11). Catalysed by ATP-dependent phosphofructokinase / diphosphate-dependent phosphofructokinase: HEQ12_11590.
Step 4: D-Fructose 1,6-bisphosphate <=> Glycerone phosphate + D-Glyceraldehyde 3-phosphate. Reaction R01068 (fba), as in step 5 of reaction sequence 1.
Step 5: Glycerone phosphate <=> D-Glyceraldehyde 3-phosphate. Reaction R01015 (HEQ12_03105), as in step 4 of reaction sequence 1.
Step 6: D-Glyceraldehyde 3-phosphate <=> 3-Phospho-D-glyceroyl phosphate. Reaction R01061 (gap, HEQ12_07585), as in step 3 of reaction sequence 1. Alternatively: Reaction R01063 (HEQ12_07585), as in step 3 of reaction sequence 1.
Step 7: 3-Phospho-D-glyceroyl phosphate <=> 3-Phospho-D-glycerate. Reaction R01512 (HEQ12_01775), as in step 2 of reaction sequence 1.
Step 8: 3-Phospho-D-glycerate <=> 2-Phospho-D-glycerate. 2-Phospho-D-glycerate <=> 3-Phospho-D-glycerate (R01518, EC 5.4.2.12). Catalysed by 2,3-bisphosphoglycerate-independent phosphoglycerate mutase: HEQ12_04770.
Step 9: 2-Phospho-D-glycerate <=> Phosphoenolpyruvate. 2-Phospho-D-glycerate <=> Phosphoenolpyruvate + H2O (R00658, EC 4.2.1.11). Catalysed by enolase 1/2/3: eno (HEQ12_06410).
Step 10: Phosphoenolpyruvate => Pyruvate. ATP + Pyruvate <=> ADP + Phosphoenolpyruvate (R00200, EC 2.7.1.40). Catalysed by pyruvate kinase: pyk (HEQ12_01375), pyk (HEQ12_15005).

Reaction sequence 4
Step 1: Glycine + Lipoylprotein <=> [Protein]-S8-aminomethyldihydrolipoyllysine + CO2 (R03425, EC 1.4.4.2). Catalysed by glycine cleavage system P protein (glycine dehydrogenase): gcvP (HEQ12_10090).
Step 2: [Protein]-S8-aminomethyldihydrolipoyllysine + Tetrahydrofolate <=> Dihydrolipoylprotein + 5,10-Methylenetetrahydrofolate + Ammonia (R04125, EC 2.1.2.10). Catalysed by glycine cleavage system T protein (aminomethyltransferase): gcvT (HEQ12_18105).
Step 3: Dihydrolipoylprotein => Lipoylprotein. Dihydrolipoylprotein + NAD+ <=> Lipoylprotein + NADH + H+ (R03815, EC 1.8.1.4). Catalysed by dihydrolipoyl dehydrogenase: lpdA (HEQ12_05505).
Step 4: From the substrate of step 2: Glycine + Tetrahydrofolate => Ammonia + 5,10-Methylenetetrahydrofolate. Glycine + Tetrahydrofolate + NAD+ <=> 5,10-Methylenetetrahydrofolate + Ammonia + CO2 + NADH + H+ (R01221, EC 1.4.1.27). Catalysed by glycine cleavage system P protein (glycine dehydrogenase): gcvP; dihydrolipoyl dehydrogenase: lpdA; glycine cleavage system T protein (aminomethyltransferase): gcvT; glycine cleavage system H protein: gcvH (HEQ12_18100).

Reaction sequence 5
Step 1: Oxaloacetate + Acetyl-CoA <=> Citrate. Citrate + CoA <=> Acetyl-CoA + H2O + Oxaloacetate (R00351, EC 2.3.3.5). Catalysed by 2-methylcitrate synthase: HEQ12_11710.
Step 2: Citrate => Isocitrate. Citrate <=> cis-Aconitate + H2O (R01325, EC 4.2.1.3). Catalysed by aconitate hydratase 2 / 2-methylisocitrate dehydratase: acnB (HEQ12_18745). Then: Isocitrate <=> cis-Aconitate + H2O (R01900, EC 4.2.1.3). Catalysed by aconitate hydratase 2 / 2-methylisocitrate dehydratase: acnB. Alternatively: Citrate <=> Isocitrate (R01324, EC 4.2.1.3). Catalysed by aconitate hydratase 2 / 2-methylisocitrate dehydratase: acnB.
Step 3: Isocitrate => 2-Oxoglutarate. Isocitrate + NADP+ <=> Oxalosuccinate + NADPH + H+ (R01899, EC 1.1.1.42). Catalysed by isocitrate dehydrogenase: HEQ12_07240. Then: Oxalosuccinate <=> 2-Oxoglutarate + CO2 (R00268, EC 1.1.1.42). Catalysed by isocitrate dehydrogenase: HEQ12_07240. Alternatively: Isocitrate + NADP+ <=> 2-Oxoglutarate + CO2 + NADPH + H+ (R00267, EC 1.1.1.42). Catalysed by isocitrate dehydrogenase: HEQ12_07240.

Reaction sequence 6
Step 1: Pyruvate + Thiamin diphosphate => 2-(alpha-Hydroxyethyl)thiamine diphosphate. Pyruvate + Thiamin diphosphate <=> 2-(alpha-Hydroxyethyl)thiamine diphosphate + CO2 (R00014, EC 1.2.4.1). Catalysed by pyruvate dehydrogenase E1 component subunit alpha: pdhA (HEQ12_06245); pyruvate dehydrogenase E1 component subunit beta: HEQ12_14155.
Step 2: 2-(alpha-Hydroxyethyl)thiamine diphosphate + Enzyme N6-(lipoyl)lysine <=> [Dihydrolipoyllysine-residue acetyltransferase] S-acetyldihydrolipoyllysine + Thiamin diphosphate (R03270, EC 1.2.4.1). Catalysed by pyruvate dehydrogenase E1 component subunit alpha: pdhA; pyruvate dehydrogenase E1 component subunit beta: HEQ12_14155.
Step 3: [Dihydrolipoyllysine-residue acetyltransferase] S-acetyldihydrolipoyllysine => Acetyl-CoA + Enzyme N6-(dihydrolipoyl)lysine. Acetyl-CoA + Enzyme N6-(dihydrolipoyl)lysine <=> CoA + [Dihydrolipoyllysine-residue acetyltransferase] S-acetyldihydrolipoyllysine (R02569, EC 2.3.1.12). Catalysed by pyruvate dehydrogenase E2 component (dihydrolipoyllysine-residue acetyltransferase): HEQ12_08095.
* Alternative to steps 1-3: Pyruvate => Acetyl-CoA. Pyruvate + CoA + NAD+ <=> Acetyl-CoA + CO2 + NADH + H+ (R00209, EC 1.2.1.104). Catalysed by pyruvate dehydrogenase E1 component subunit alpha: pdhA; pyruvate dehydrogenase E1 component subunit beta: HEQ12_14155; dihydrolipoyl dehydrogenase: lpdA; pyruvate dehydrogenase E2 component (dihydrolipoyllysine-residue acetyltransferase): HEQ12_08095. Alternatively: 2 Reduced ferredoxin + Acetyl-CoA + CO2 + 2 H+ <=> 2 Oxidized ferredoxin + Pyruvate + CoA (R01196, EC 1.2.7.1). Catalysed by pyruvate-ferredoxin/flavodoxin oxidoreductase: nifJ (HEQ12_10730), nifJ (HEQ12_11580). Alternatively: Pyruvate + CoA + Oxidized flavodoxin <=> Acetyl-CoA + CO2 + Reduced flavodoxin (R10866, EC 1.2.8.1). Catalysed by pyruvate-ferredoxin/flavodoxin oxidoreductase: nifJ.
Step 4: Enzyme N6-(dihydrolipoyl)lysine => Enzyme N6-(lipoyl)lysine. Enzyme N6-(dihydrolipoyl)lysine + NAD+ <=> Enzyme N6-(lipoyl)lysine + NADH + H+ (R07618, EC 1.8.1.4). Catalysed by dihydrolipoyl dehydrogenase: lpdA.

Reaction sequence 7
Step 1: L-Serine => O-Acetyl-L-serine. L-Serine + Acetyl-CoA <=> O-Acetyl-L-serine + CoA (R00586, EC 2.3.1.30). Catalysed by serine O-acetyltransferase: cysE (HEQ12_09400), cysE (HEQ12_13940).
Step 2: O-Acetyl-L-serine + Hydrogen sulfide => L-Cysteine. O-Acetyl-L-serine + Hydrogen sulfide <=> L-Cysteine + Acetate (R00897, EC 2.5.1.47). Catalysed by cysteine synthase: cysK (HEQ12_06105), HEQ12_13410, cysK (HEQ12_17205).

Reaction sequence 8 (genes listed for only part of it)
Step 1: D-Ribulose 1,5-bisphosphate => 2-Phosphoglycolate + 3-Phospho-D-glycerate. D-Ribulose 1,5-bisphosphate + Oxygen <=> 3-Phospho-D-glycerate + 2-Phosphoglycolate (R03140, EC 4.1.1.39). Catalysed by ribulose-bisphosphate carboxylase large chain: HEQ12_16385; ribulose-bisphosphate carboxylase small chain: HEQ12_16375.
Step 2: 2-Phosphoglycolate => Glycolate. Reaction R01334.
Step 3: Glycolate + Oxygen => Glyoxylate + Hydrogen peroxide. Reaction R00475.
Step 4: Hydrogen peroxide => Oxygen. Reaction R00009.
Step 5: From the product of step 3: Glyoxylate + L-Glutamate => 2-Oxoglutarate + Glycine. Glycine + 2-Oxoglutarate <=> Glyoxylate + L-Glutamate (R00372, EC 2.6.1.44). Catalysed by alanine-glyoxylate transaminase / serine-glyoxylate transaminase / serine-pyruvate transaminase: HEQ12_19575.
* Alternative to step 5: Glyoxylate => Glycine. L-Alanine + Glyoxylate <=> Pyruvate + Glycine (R00369, EC 2.6.1.44). Catalysed by alanine-glyoxylate transaminase / serine-glyoxylate transaminase / serine-pyruvate transaminase: HEQ12_19575.
Step 6: Glycine => L-Serine. 5,10-Methylenetetrahydrofolate + Glycine + H2O <=> Tetrahydrofolate + L-Serine (R00945, EC 2.1.2.1). Catalysed by glycine hydroxymethyltransferase: HEQ12_13345.
Step 7: L-Serine + Glyoxylate <=> Hydroxypyruvate + Glycine (R00588, EC 2.6.1.45). Catalysed by alanine-glyoxylate transaminase / serine-glyoxylate transaminase / serine-pyruvate transaminase: HEQ12_19575.
Step 8: Hydroxypyruvate => D-Glycerate. Reaction R01388 or R01392.
Step 9: D-Glycerate => 3-Phospho-D-glycerate. ATP + D-Glycerate <=> ADP + 3-Phospho-D-glycerate (R01514, EC 2.7.1.31). Catalysed by D-glycerate 3-kinase: HEQ12_20145.
Step 10: From the product of step 7: Glycine => Ammonia. Reaction R01221 (gcvP, lpdA, gcvT, gcvH), as in step 4 of reaction sequence 4.

Further reactions
* Acetyl-CoA => Malonyl-CoA. ATP + Acetyl-CoA + HCO3- <=> ADP + Orthophosphate + Malonyl-CoA (R00742, EC 6.4.1.2). Catalysed by acetyl-CoA carboxylase, biotin carboxylase subunit: accC (HEQ12_17115); acetyl-CoA carboxylase carboxyl transferase subunit alpha: HEQ12_03495; acetyl-CoA carboxylase carboxyl transferase subunit beta: HEQ12_17025; acetyl-CoA carboxylase biotin carboxyl carrier protein: accB (HEQ12_00895).
* Succinate <=> Fumarate. Quinone + Succinate <=> Hydroquinone + Fumarate (R02164, EC 1.3.5.1). Catalysed by succinate dehydrogenase flavoprotein subunit: HEQ12_00780; succinate dehydrogenase iron-sulfur subunit: HEQ12_17085; succinate dehydrogenase cytochrome b subunit: HEQ12_20460.
* (S)-3-Hydroxybutanoyl-CoA <=> Acetoacetyl-CoA. (S)-3-Hydroxybutanoyl-CoA + NAD+ <=> Acetoacetyl-CoA + NADH + H+ (R01975, EC 1.1.1.35). Catalysed by 3-hydroxyacyl-CoA dehydrogenase: HEQ12_10805.
* Pyruvate => Phosphoenolpyruvate. ATP + Pyruvate + H2O <=> AMP + Phosphoenolpyruvate + Orthophosphate (R00199, EC 2.7.9.2). Catalysed by pyruvate, water dikinase: HEQ12_03060, HEQ12_04215, ppsA (HEQ12_11810).
* Phosphoenolpyruvate => Oxaloacetate. Orthophosphate + Oxaloacetate <=> H2O + Phosphoenolpyruvate + CO2 (R00345, EC 4.1.1.31). Catalysed by phosphoenolpyruvate carboxylase: ppc (HEQ12_08930).
* Succinate <=> Succinyl-CoA. ATP + Succinate + CoA <=> ADP + Orthophosphate + Succinyl-CoA (R00405, EC 6.2.1.5). Catalysed by succinyl-CoA synthetase alpha subunit: HEQ12_06350; succinyl-CoA synthetase beta subunit: HEQ12_06355.
* Acetoacetyl-CoA <=> (R)-3-Hydroxybutanoyl-CoA. (R)-3-Hydroxybutanoyl-CoA + NADP+ <=> Acetoacetyl-CoA + NADPH + H+ (R01977, EC 1.1.1.36). Catalysed by acetoacetyl-CoA reductase: fabG (HEQ12_10815).
* (S)-Malate <=> Pyruvate. (S)-Malate + NAD+ <=> Pyruvate + CO2 + NADH + H+ (R00214, EC 1.1.1.38). Catalysed by malate dehydrogenase (oxaloacetate-decarboxylating): HEQ12_02355.
* Acetate <=> Acetyl phosphate. ATP + Acetate <=> ADP + Acetyl phosphate (R00315, EC 2.7.2.1). Catalysed by acetate kinase: HEQ12_00480.
* Acetate => Acetyl-CoA. ATP + Acetate + CoA <=> AMP + Diphosphate + Acetyl-CoA (R00235, EC 6.2.1.1). Catalysed by acetyl-CoA synthetase: acs (HEQ12_13600).
* 10-Formyltetrahydrofolate => 5,10-Methenyltetrahydrofolate. 5,10-Methenyltetrahydrofolate + H2O <=> 10-Formyltetrahydrofolate + H+ (R01655, EC 3.5.4.9). Catalysed by methylenetetrahydrofolate dehydrogenase (NADP+) / methenyltetrahydrofolate cyclohydrolase: folD (HEQ12_03520).
* 5,10-Methenyltetrahydrofolate => 5,10-Methylenetetrahydrofolate. 5,10-Methylenetetrahydrofolate + NADP+ <=> 5,10-Methenyltetrahydrofolate + NADPH (R01220, EC 1.5.1.5). Catalysed by methylenetetrahydrofolate dehydrogenase (NADP+) / methenyltetrahydrofolate cyclohydrolase: folD.
* 5,10-Methylenetetrahydrofolate => 5-Methyltetrahydrofolate. 5-Methyltetrahydrofolate + NAD+ <=> 5,10-Methylenetetrahydrofolate + NADH + H+ (R07168, EC 1.5.1.54). Catalysed by methylenetetrahydrofolate reductase (NADH): HEQ12_05390.
* 2-Dehydro-3-deoxy-6-phospho-D-gluconate <=> D-Glyceraldehyde 3-phosphate + Pyruvate (R05605, EC 4.1.2.14). Catalysed by 2-dehydro-3-deoxyphosphogluconate aldolase / (4S)-4-hydroxy-2-oxoglutarate aldolase: HEQ12_16890.
* 3-Phospho-D-glycerate => 3-Phosphonooxypyruvate. 3-Phospho-D-glycerate + NAD+ <=> 3-Phosphonooxypyruvate + NADH + H+ (R01513, EC 1.1.1.95). Catalysed by D-3-phosphoglycerate dehydrogenase / 2-oxoglutarate reductase: HEQ12_14580.
* D-Ribose 5-phosphate <=> 5-Phospho-alpha-D-ribose 1-diphosphate. ATP + D-Ribose 5-phosphate <=> AMP + 5-Phospho-alpha-D-ribose 1-diphosphate (R01049, EC 2.7.6.1). Catalysed by ribose-phosphate pyrophosphokinase: HEQ12_04680.
* 2-Oxoglutarate <=> L-Glutamate. L-Glutamate + NADP+ + H2O <=> 2-Oxoglutarate + Ammonia + NADPH + H+ (R00248, EC 1.4.1.3). Catalysed by glutamate dehydrogenase (NAD(P)+): HEQ12_00805.
* (Z)-But-2-ene-1,2,3-tricarboxylate <=> (2S,3R)-3-Hydroxybutane-1,2,3-tricarboxylate. (2S,3R)-3-Hydroxybutane-1,2,3-tricarboxylate <=> (Z)-But-2-ene-1,2,3-tricarboxylate + H2O (R04425, EC 4.2.1.99). Catalysed by aconitate hydratase 2 / 2-methylisocitrate dehydratase: acnB.
* 2-Oxoglutarate => Succinyl-CoA. 2-Oxoglutarate + CoA + NAD+ <=> Succinyl-CoA + CO2 + NADH + H+ (R08549, EC 1.2.1.105). Catalysed by dihydrolipoyl dehydrogenase: lpdA.
* alpha-D-Glucose 6-phosphate <=> beta-D-Fructose 6-phosphate (R02740, EC 5.3.1.9). Catalysed by glucose-6-phosphate isomerase: HEQ12_00515.
* L-Serine => Ammonia + Pyruvate. L-Serine <=> Pyruvate + Ammonia (R00220, EC 4.3.1.19). Catalysed by threonine dehydratase: ilvA (HEQ12_06380).
* Formaldehyde => Formate. S-(Hydroxymethyl)glutathione + NAD+ <=> S-Formylglutathione + NADH + H+ (R06983, EC 1.1.1.284). Catalysed by S-(hydroxymethyl)glutathione dehydrogenase / alcohol dehydrogenase: HEQ12_13785.

The pathway described above: Carbon metabolism - Aphanizomenon flos-aquae
KEGG pathway aflo01200
Class: Pathway map

Modules complete in this genome
* Cysteine biosynthesis, serine => cysteine (M00021)
* Citrate cycle, first carbon oxidation, oxaloacetate => 2-oxoglutarate (M00010)
* Glycolysis, core module involving three-carbon compounds (M00002)
* Pentose phosphate pathway (Pentose phosphate cycle) (M00004)
* PRPP biosynthesis, ribose-5P => PRPP (M00005)
* Pentose phosphate pathway, oxidative phase, glucose-6P => ribulose-5P (M00006)
* Glycolysis (Embden-Meyerhof pathway), glucose => pyruvate (M00001)
* Pentose phosphate pathway, non-oxidative phase, fructose-6P => ribose-5P (M00007)
* Glycine cleavage system (M00621)
* Pyruvate oxidation, pyruvate => acetyl-CoA (M00307)
* Reductive pentose phosphate cycle (Calvin cycle) (M00165)
